EMBL GEMs Aliivibrio salmonicida LFI1238: Glutamate metabolism
Organism: Aliivibrio salmonicida LFI1238
5 reactions and 7 genes.
The model file names no subsystems; reactions are grouped by the subsystem or pathway that their identifiers have in BiGG, VMH, KEGG or MetaCyc, so a group may be only a fragment of its pathway.

1. Glutaminase (GLUNpp), EC 6.3.5.5
   L-Glutamine + H2O → L-Glutamate + Ammonium  (periplasm)
   Genes: WP_012550684.1

2. Glutamine synthetase (GLNS), EC 6.3.1.2
   ATP + L-Glutamate + Ammonium → ADP + L-Glutamine + H+ + Phosphate  (cytosol)
   Genes: WP_012551354.1

3. Glutaminase (GLUN), EC 6.3.5.5
   L-Glutamine + H2O → L-Glutamate + Ammonium  (cytosol)
   Genes: WP_012549345.1 or WP_012550048.1

4. Glutamate Decarboxylase (GLUDC), EC 4.1.1.15
   L-Glutamate + H+ → 4-Aminobutanoate + CO2  (cytosol)
   Genes: WP_012549936.1

5. Glutamate synthase (NADPH) (GLUSy), EC 1.4.1.13
   2-Oxoglutarate + L-Glutamine + H+ + NADPH → 2 L-Glutamate + NADP+  (cytosol)
   Genes: WP_012551032.1 and WP_012551033.1

Genes: WP_012551354.1, WP_012549936.1, WP_012549345.1, WP_012550048.1, WP_012550684.1, WP_012551032.1, WP_012551033.1